One subsystem of 1262796.0 (lanl/friendlyNets), a genome-scale metabolic model of Clostridium sp. CAG:343: 14 reactions and 2 genes.
The model file names no subsystems; reactions are grouped by the subsystem or pathway that their identifiers have in BiGG, VMH, KEGG or MetaCyc, so a group may be only a fragment of its pathway.

1. L-Glutamate:tRNA(Glu) ligase (AMP-forming), EC 6.1.1.17, 6.1.1.24
   tRNA-Glu + ATP + L-Glutamate → L-Glutamyl-tRNA-Glu + PPi + AMP + H+  (cytosol)
   Genes: CDC06410.1 or CDC06410.1

2. Fe(II):oxygen oxidoreductase, EC 1.16.3.1
   O2 + 4 H+ + 4 Fe2+ → 4 fe3 + 2 H2O  (cytosol)
   Genes: CDC06378.1

3. 5-aminolevulinate hydro-lyase (adding 5-aminolevulinate and cyclizing; porphobilinogen-forming), EC 4.2.1.24
   2 5-Aminolevulinate → 2 H2O + H+ + Porphobilinogen  (cytosol)

4. porphobilinogen:(4-[2-carboxyethyl]-3-[carboxymethyl]pyrrol-2-yl)methyltransferase (hydrolysing), EC 2.5.1.61, 4.3.1.8
   4 Porphobilinogen + H2O → Hydroxymethylbilane + 4 NH3  (cytosol)

5. Hydroxymethylbilane hydro-lyase(cyclizing), EC 4.2.1.75
   Hydroxymethylbilane → UroporphyrinogenIII + H2O  (cytosol)

6. S-Adenosyl-L-methionine:uroporphyrin-III C-methyltransferase, EC 2.1.1.107
   2 S-Adenosyl-L-methionine + UroporphyrinogenIII → 2 S-Adenosyl-homocysteine + H+ + Precorrin 2  (cytosol)

7. S-Adenosyl-L-methionine:uroporphyrin-III C-methyltransferase, EC 1.3.1.76
   Precorrin 2 + NAD → Sirohydrochlorin + NADH + 2 H+  (cytosol)

8. S-Adenosyl-L-methionine:uroporphyrin-III C-methyltransferase, EC 4.99.1.4
   Sirohydrochlorin + Fe2+ → 2 H+ + Siroheme  (cytosol)

9. ATP:cobinamide Cobeta-adenosyltransferase, EC 2.5.1.17
   ATP + H+ + Cobinamide → Triphosphate + Adenosyl cobinamide  (cytosol)

10. Adenosyl cobinamide kinase, EC 2.7.1.156
   Adenosyl cobinamide + ATP → Adenosyl cobinamide phosphate + ADP + H+  (cytosol)

11. Adenosyl cobinamide phosphate guanyltransferase, EC 2.7.7.62
   GTP + Adenosyl cobinamide phosphate → Adenosylcobinamide-GDP + PPi + H+  (cytosol)

12. Adenosylcobalamin 5'-phosphate synthase, EC 2.7.8.26
   alpha-Ribazole + Adenosylcobinamide-GDP → H+ + GMP + Calomide  (cytosol)

13. Nicotinate-nucleotide:dimethylbenzimidazole phospho-D-ribosyltransferase, EC 2.4.2.21
   Nicotinate ribonucleotide + Dimethylbenzimidazole → H+ + Niacin + alpha-Ribazole 5'-phosphate  (cytosol)

14. alpha-ribazole 5-phosphate phosphatase, EC 3.1.3.73
   alpha-Ribazole 5'-phosphate + H2O → alpha-Ribazole + Phosphate  (cytosol)

Subsystem: Porphyrin and chlorophyll metabolism